SRR9205939.asm1 (Gibbons-Lab/2021_microbiome_course_data): Cofactor and Prosthetic Group Biosynthesis
Organism: an organism or community that the file does not name
123 reactions and 101 genes.
The model file names no subsystems; reactions are grouped by the subsystem or pathway that their identifiers have in BiGG, VMH, KEGG or MetaCyc, so a group may be only a fragment of its pathway.

reaction | equation | compartment | EC | gene rule | PMID
4-amino-4-deoxychorismate synthase | Chorismate + L-Glutamine -> 4-amino-4-deoxychorismate + L-Glutamate | cytosol | 2.6.1.85 | k141_6_17 or k141_6_18 or (k141_63_66 and k141_6_18) or (k141_6_17 and k141_6_18) | -
4-aminobenzoate synthase | 4-amino-4-deoxychorismate -> 4-Aminobenzoate + H+ + Pyruvate | cytosol | 4.1.3.38 | k141_63_66 or k141_6_18 or k141_6_60 | -
Dihydropteroate synthase | 4-Aminobenzoate + 6-hydroxymethyl-dihydropterin pyrophosphate -> Dihydropteroate + Diphosphate | cytosol | 2.5.1.15 | k141_56_50 | -
Dihydrofolate synthase | ATP + Dihydropteroate + L-Glutamate -> ADP + 7,8-Dihydrofolate + H+ + Phosphate | cytosol | 6.3.2.12, 6.3.2.17 | k141_68_70 | -
Dihydrofolate reductase | 7,8-Dihydrofolate + H+ + NADPH <-> NADP+ + 5,6,7,8-Tetrahydrofolate | cytosol | 1.5.1.3 | k141_65_28 or k141_89_84 or k141_89_85 | -
1-deoxy-D-xylulose 5-phosphate synthase | Glyceraldehyde 3-phosphate + H+ + Pyruvate -> CO2 + 1-deoxy-D-xylulose 5-phosphate | cytosol | 2.2.1.7 | k141_50_48 | -
1-deoxy-D-xylulose reductoisomerase | 1-deoxy-D-xylulose 5-phosphate + H+ + NADPH -> 2-C-methyl-D-erythritol 4-phosphate + NADP+ | cytosol | 1.1.1.267 | k141_89_116 | -
2-C-methyl-D-erythritol 4-phosphate cytidylyltransferase | 2-C-methyl-D-erythritol 4-phosphate + CTP + H+ -> 4-(cytidine 5'-diphospho)-2-C-methyl-D-erythritol + Diphosphate | cytosol | 2.7.7.60 | k141_77_77 or k141_99_7 | -
4-(cytidine 5'-diphospho)-2-C-methyl-D-erythritol kinase | 4-(cytidine 5'-diphospho)-2-C-methyl-D-erythritol + ATP -> 2-phospho-4-(cytidine 5'-diphospho)-2-C-methyl-D-erythritol + ADP + H+ | cytosol | 2.7.1.148 | k141_37_55 | -
2-C-methyl-D-erythritol 2,4-cyclodiphosphate synthase | 2-phospho-4-(cytidine 5'-diphospho)-2-C-methyl-D-erythritol -> 2-C-methyl-D-erythritol 2,4-cyclodiphosphate + CMP | cytosol | 4.6.1.12 | k141_77_77 | -
2C-methyl-D-erythritol 2,4 cyclodiphosphate dehydratase | 2-C-methyl-D-erythritol 2,4-cyclodiphosphate + NADH -> 1-hydroxy-2-methyl-2-(E)-butenyl 4-diphosphate + H2O + NAD+ | cytosol | - | k141_46_93 | -
1-hydroxy-2-methyl-2-(E)-butenyl 4-diphosphate reductase (dmpp) | 1-hydroxy-2-methyl-2-(E)-butenyl 4-diphosphate + H+ + NADH -> Dimethylallyl diphosphate + H2O + NAD+ | cytosol | 1.17.1.2 | k141_52_28 or k141_89_70 | -
Dimethylallyltranstransferase | Dimethylallyl diphosphate + Isopentenyl diphosphate -> Geranyl diphosphate + Diphosphate | cytosol | 2.5.1.1 | k141_3_114 or k141_89_74 | -
Geranyltranstransferase | Geranyl diphosphate + Isopentenyl diphosphate -> Farnesyl diphosphate + Diphosphate | cytosol | 2.5.1.10 | k141_3_114 or k141_56_93 or k141_89_74 | -
Octaprenyl pyrophosphate synthase | Farnesyl diphosphate + 5 Isopentenyl diphosphate -> All-trans-Octaprenyl diphosphate + 5 Diphosphate | cytosol | 2.5.1.90 | k141_3_114 | -
1,4-dihydroxy-2-naphthoate octaprenyltransferase | 1,4-Dihydroxy-2-naphthoate + H+ + All-trans-Octaprenyl diphosphate -> 2-Demethylmenaquinol 8 + CO2 + Diphosphate | cytosol | 2.5.1.74 | k141_89_104 | -
S-adenosylmethione:2-demthylmenaquinole methyltransferase (menaquinone 8) | 2-Demethylmenaquinol 8 + S-Adenosyl-L-methionine -> S-Adenosyl-L-homocysteine + H+ + Menaquinol 8 | cytosol | 2.1.1.163 | k141_23_54 | -
Undecaprenyl diphosphate synthase | Farnesyl diphosphate + 8 Isopentenyl diphosphate + H+ -> 8 Diphosphate + Undecaprenyl diphosphate | cytosol | 2.5.1.31 | k141_56_93 or (k141_3_114 and k141_56_93) | -
1-hydroxy-2-methyl-2-(E)-butenyl 4-diphosphate reductase (ipdp) | 1-hydroxy-2-methyl-2-(E)-butenyl 4-diphosphate + H+ + NADH -> H2O + Isopentenyl diphosphate + NAD+ | cytosol | 1.17.1.2 | k141_52_28 | -
Pyridoxine 5'-phosphate synthase | 1-deoxy-D-xylulose 5-phosphate + NAD+ + O-Phospho-4-hydroxy-L-threonine -> CO2 + 2 H2O + H+ + NADH + Pyridoxine 5'-phosphate + Phosphate | cytosol | - | k141_7_24 or k141_99_2 or (k141_7_24 and k141_99_2) | -
Pyridoxine 5'-phosphate oxidase | O2 + Pyridoxine 5'-phosphate -> Hydrogen peroxide + Pyridoxal 5'-phosphate | cytosol | 1.4.3.5 | k141_81_66 | -
D-alanine transaminase | D-Alanine + Pyridoxal 5'-phosphate -> Pyridoxamine 5'-phosphate + Pyruvate | cytosol | - | k141_12_7 | -
Hypothetical enyme | H2O + Pyridoxamine 5'-phosphate -> Phosphate + Pyridoxamine | cytosol | 3.1.3.74 | - | -
Pyridoxamine kinase | ATP + Pyridoxamine -> ADP + H+ + Pyridoxamine 5'-phosphate | cytosol | 2.7.1.35 | k141_59_92 or k141_63_47 | -
Pyridoxamine 5'-phosphate oxidase | H2O + O2 + Pyridoxamine 5'-phosphate -> Hydrogen peroxide + Ammonium + Pyridoxal 5'-phosphate | cytosol | 1.4.3.5 | k141_81_66 | -
Alanine transaminase | L-Alanine + Pyridoxal 5'-phosphate -> Pyridoxamine 5'-phosphate + Pyruvate | cytosol | - | k141_12_7 | -
Pyridoxal 5-phosphate phosphatase | H2O + Pyridoxal 5'-phosphate -> Phosphate + Pyridoxal | cytosol | 3.1.3.74 | k141_62_6 | -
Pyridoxal kinase | ATP + Pyridoxal -> ADP + H+ + Pyridoxal 5'-phosphate | cytosol | 2.7.1.35 | k141_63_47 | -
Pyridoxine 5-phosphate phosphatase | H2O + Pyridoxine 5'-phosphate -> Phosphate + Pyridoxine | cytosol | 3.1.3.74 | k141_62_6 | -
Pyridoxine kinase | ATP + Pyridoxine -> ADP + H+ + Pyridoxine 5'-phosphate | cytosol | 2.7.1.35 | k141_59_92 or k141_63_47 | -
Thiazole phosphate synthesis | ATP + L-Cysteine + 1-deoxy-D-xylulose 5-phosphate + L-Tyrosine -> 4-Hydroxy-benzyl alcohol + 4-Methyl-5-(2-phosphoethyl)-thiazole + L-Alanine + AMP + CO2 + H2O + H+ + Diphosphate | cytosol | - | k141_37_17 or k141_37_21 or k141_96_39 or k141_98_20 or (k141_37_17 and k141_96_39) or (k141_37_21 and k141_96_39) or (k141_37_17 and k141_37_20 and k141_37_21) or (k141_37_15 and k141_37_17 and k141_37_20 and k141_37_21) | -
Thiamine-phosphate diphosphorylase | 2-Methyl-4-amino-5-hydroxymethylpyrimidine diphosphate + 4-Methyl-5-(2-phosphoethyl)-thiazole + H+ -> Diphosphate + Thiamin monophosphate | cytosol | 2.5.1.3 | k141_37_16 or k141_63_47 | -
Thiamine-phosphate kinase | ATP + Thiamin monophosphate -> ADP + Thiamine diphosphate | cytosol | 2.7.4.16 | k141_77_6 | -
2-oxoglutarate decarboxylase | 2-Oxoglutarate + H+ + Thiamine diphosphate -> CO2 + Succinate semialdehyde-thiamin diphosphate anion | cytosol | 4.1.1.71 | k141_62_8 | -
2-succinyl-6-hydroxy-2,4-cyclohexadiene 1-carboxylate synthase | Isochorismate + Succinate semialdehyde-thiamin diphosphate anion -> 2-Succinyl-6-hydroxy-2,4-cyclohexadiene-1-carboxylate + Pyruvate + Thiamine diphosphate | cytosol | - | k141_62_8 | -
O-succinylbenzoate-CoA synthase | 2-Succinyl-6-hydroxy-2,4-cyclohexadiene-1-carboxylate -> H2O + O-Succinylbenzoate | cytosol | 4.2.1.113 | - | -
O-succinylbenzoate-CoA ligase | ATP + CoA + O-Succinylbenzoate -> AMP + Diphosphate + O-Succinylbenzoyl-CoA | cytosol | 6.2.1.26 | k141_76_42 | -
1,4-dihydroxy-2-napthoyl-CoA synthase | H+ + O-Succinylbenzoyl-CoA -> 1,4-dihydroxy-2-napthoyl-CoA + H2O | cytosol | - | k141_62_9 | -
1,4-dihydroxy-2-napthoyl-CoA thioesterase | 1,4-dihydroxy-2-napthoyl-CoA + H2O -> CoA + 1,4-Dihydroxy-2-naphthoate + H+ | cytosol | - | k141_62_6 | -
Naphthoate synthase | O-Succinylbenzoyl-CoA -> CoA + 1,4-Dihydroxy-2-naphthoate | cytosol | 4.1.3.36 | k141_62_9 | -
Thiamin pyrophosphatase | H2O + Thiamine diphosphate -> H+ + Phosphate + Thiamin monophosphate | cytosol | 3.6.1.-, 3.6.1.15 | k141_3_3 | -
8-amino-7-oxononanoate synthase | L-Alanine + H+ + Pimeloyl-CoA <-> 8-Amino-7-oxononanoate + CO2 + CoA | cytosol | 2.3.1.47 | k141_40_5 or k141_41_33 | -
Adenosylmethionine-8-amino-7-oxononanoate transaminase | 8-Amino-7-oxononanoate + S-Adenosyl-L-methionine <-> S-Adenosyl-4-methylthio-2-oxobutanoate + 7,8-Diaminononanoate | cytosol | 2.6.1.62 | k141_40_6 | -
Dethiobiotin synthase | ATP + CO2 + 7,8-Diaminononanoate -> ADP + Dethiobiotin + 3 H+ + Phosphate | cytosol | 6.3.3.3 | k141_40_2 | -
Biotin synthase (ala-L producing) | L-Cysteine + Dethiobiotin <-> L-Alanine + Biotin + 2 H+ | cytosol | - | k141_40_6 | -
Biotin synthase | Dethiobiotin + 2 Sulfur <-> Biotin + Hydrogen sulfide | cytosol | 2.8.1.6 | k141_40_6 or k141_98_21 | -
Biotin synthase | S-Adenosyl-L-methionine + Dethiobiotin + Sulfur -> Biotin + 5'-Deoxyadenosine + H+ + L-Methionine | cytosol | 2.8.1.6 | k141_40_6 | -
5'-deoxyadenosine nuclosidase | 5'-Deoxyadenosine + H2O -> 5'-deoxyribose + Adenine | cytosol | - | - | -
DTBTST | 2 S-Adenosyl-L-methionine + Dethiobiotin + Sulfur -> Biotin + 2 5'-Deoxyadenosine + 2 L-Methionine | cytosol | - | k141_40_6 | -
Glutamyl-tRNA synthetase | ATP + L-Glutamate + TRNA (Glu) -> AMP + L-Glutamyl-tRNA(Glu) + Diphosphate | cytosol | 6.1.1.17, 6.1.1.24 | k141_71_33 or k141_84_13 | -
Glutamyl-tRNA reductase | L-Glutamyl-tRNA(Glu) + H+ + NADPH -> L-Glutamate 1-semialdehyde + NADP+ + TRNA (Glu) | cytosol | 1.2.1.70 | - | -
Glutamate-1-semialdehyde aminotransferase | L-Glutamate 1-semialdehyde <-> 5-Amino-4-oxopentanoate | cytosol | 5.4.3.8 | - | -
Porphobilinogen synthase | 2 5-Amino-4-oxopentanoate -> 2 H2O + H+ + Porphobilinogen | cytosol | 4.2.1.24 | - | -
O-Phospho-4-hydroxy-L-threonine:2-oxoglutarate aminotransferase | L-Glutamate + 2-Oxo-3-hydroxy-4-phosphobutanoate <-> 2-Oxoglutarate + O-Phospho-4-hydroxy-L-threonine | cytosol | 2.6.1.52 | k141_12_51 | -
2-succinyl-5-enolpyruvyl-6-hydroxy-3-cyclohexene-1-carboxylate synthase | 2-Oxoglutarate + H+ + Isochorismate -> 2-succinyl-5-enolpyruvyl-6-hydroxy-3-cyclohexene-1-carboxylate + CO2 | cytosol | 2.2.1.9 | k141_62_8 | -
2-succinyl-6-hydroxy-2,4-cyclohexadiene 1-carboxylate synthase | 2-succinyl-5-enolpyruvyl-6-hydroxy-3-cyclohexene-1-carboxylate -> 2-Succinyl-6-hydroxy-2,4-cyclohexadiene-1-carboxylate + Pyruvate | cytosol | 4.2.99.20 | k141_62_8 | -
4-Hydroxy-L-threonine synthase | H2O + O-Phospho-4-hydroxy-L-threonine -> 4-Hydroxy-L-threonine + Phosphate | cytosol | 4.2.3.1 | k141_28_41 | -
4-Hydroxy-L-threonine kinase | 4-Hydroxy-L-threonine + ATP -> ADP + H+ + O-Phospho-4-hydroxy-L-threonine | cytosol | 2.7.1 | - | -
S-adenosylmethione:2-demethylmenaquinone methyltransferase | 2-Demethylmenaquinone 8 + S-Adenosyl-L-methionine -> S-Adenosyl-L-homocysteine + H+ + Menaquinone 8 | cytosol | - | k141_23_54 | -
L-aspartate oxidase | L-Aspartate + Menaquinone 8 -> H+ + Iminoaspartate + Menaquinol 8 | cytosol | - | k141_3_24 | -
Quinolinate synthase | Dihydroxyacetone phosphate + Iminoaspartate -> 2 H2O + Phosphate + Quinolinate | cytosol | 2.5.1.72 | k141_3_4 | -
Nicotinate-nucleotide diphosphorylase (carboxylating) | 2 H+ + 5-Phospho-alpha-D-ribose 1-diphosphate + Quinolinate -> CO2 + Nicotinate D-ribonucleotide + Diphosphate | cytosol | 2.4.2.19 | k141_81_50 | -
4-amino-2-methyl-5-phosphomethylpyrimidine synthetase | 5-amino-1-(5-phospho-D-ribosyl)imidazole + H2O + NAD+ -> 4-Amino-2-methyl-5-phosphomethylpyrimidine + 2 Formate + 3 H+ + NADH | cytosol | - | k141_37_18 | -
Phosphomethylpyrimidine kinase | 4-Amino-2-methyl-5-phosphomethylpyrimidine + ATP -> 2-Methyl-4-amino-5-hydroxymethylpyrimidine diphosphate + ADP | cytosol | 2.7.4.7 | k141_59_92 or k141_63_47 | -
Aspartate 1-decarboxylase | L-Aspartate + H+ -> Beta-Alanine + CO2 | cytosol | 4.1.1.11, 4.1.1.15 | k141_0_69 or k141_52_67 | -
Pantothenate synthase | Beta-Alanine + ATP + (R)-Pantoate -> AMP + H+ + (R)-Pantothenate + Diphosphate | cytosol | 6.3.2.1 | k141_52_68 | -
Pantothenate kinase | ATP + (R)-Pantothenate -> D-4'-Phosphopantothenate + ADP + H+ | cytosol | 2.7.1.33 | - | -
Phosphopantothenate-cysteine ligase | D-4'-Phosphopantothenate + CTP + L-Cysteine -> N-((R)-4-Phosphopantothenoyl)-L-cysteine + CMP + H+ + Diphosphate | cytosol | 6.3.2.5 | k141_68_76 | -
Phosphopantothenoylcysteine decarboxylase | N-((R)-4-Phosphopantothenoyl)-L-cysteine + H+ -> CO2 + Pantetheine 4'-phosphate | cytosol | 4.1.1.36 | k141_68_76 | -
Pantetheine-phosphate adenylyltransferase | ATP + H+ + Pantetheine 4'-phosphate -> Dephospho-CoA + Diphosphate | cytosol | 2.7.7.3 | k141_47_12 | -
Dephospho-CoA kinase | ATP + Dephospho-CoA -> ADP + CoA + H+ | cytosol | 2.7.1.24 | k141_9_22 | -
L-aspartate oxidase | L-Aspartate + Ubiquinone-8 -> H+ + Iminoaspartate + Ubiquinol-8 | cytosol | - | k141_3_24 | -
L-aspartate oxidase | L-Aspartate + Fumarate -> H+ + Iminoaspartate + Succinate | cytosol | 1.5.99 | k141_3_24 | -
L-aspartate oxidase | L-Aspartate + O2 -> Hydrogen peroxide + H+ + Iminoaspartate | cytosol | 1.4.3.16 | k141_3_24 | -
6-carboxyhexanoate-CoA ligase | ATP + CoA + Pimelate -> AMP + Pimeloyl-CoA + Diphosphate | cytosol | 6.2.1.14 | - | -
3,4-Dihydroxy-2-butanone-4-phosphate synthase | D-Ribulose 5-phosphate -> 3,4-dihydroxy-2-butanone 4-phosphate + Formate | cytosol | 4.1.99.12 | k141_28_25 | -
Riboflavin synthase | 4-(1-D-Ribitylamino)-5-aminouracil + 3,4-dihydroxy-2-butanone 4-phosphate -> 6,7-Dimethyl-8-(1-D-ribityl)lumazine + 2 H2O + Phosphate | cytosol | 2.5.1.78, 2.5.1.9 | k141_23_68 or k141_71_27 or (k141_23_68 and k141_71_27) | -
Riboflavin synthase | 2 6,7-Dimethyl-8-(1-D-ribityl)lumazine -> 4-(1-D-Ribitylamino)-5-aminouracil + Riboflavin C17H20N4O6 | cytosol | 2.5.1.9 | k141_23_68 or k141_71_27 or (k141_23_68 and k141_71_27) | -
Riboflavin kinase | ATP + Riboflavin C17H20N4O6 -> ADP + FMN C17H19N4O9P + H+ | cytosol | 2.7.1.26 | k141_46_80 | -
FMN adenylyltransferase | ATP + FMN C17H19N4O9P + H+ -> FAD + Diphosphate | cytosol | 2.7.7.2 | k141_46_80 | -
FMN reductase | FMN C17H19N4O9P + H+ + NADPH -> Reduced FMN + NADP+ | cytosol | 1.5.1.-, 1.5.1.38, 1.5.1.39 | k141_12_13 or k141_87_127 | -
2,3-dihydroxybenzoylserine hydrolase | 2,3-dihydroxybenzoylserine + H2O -> 2,3-Dihydroxybenzoate + L-Serine | cytosol | - | - | -
2,3-dihydro-2,3-dihydroxybenzoate dehydrogenase | 2,3-Dihydro-2,3-dihydroxybenzoate + NAD+ <-> 2,3-Dihydroxybenzoate + H+ + NADH | cytosol | 1.3.1.28 | k141_65_28 or k141_89_165 | -
1-Deoxy-D-xylulose kinase | ATP + 1-deoxy-D-xylulose -> ADP + 1-deoxy-D-xylulose 5-phosphate + H+ | cytosol | 2.7.1 | k141_63_38 | -
Erythrose 4-phosphate dehydrogenase | D-Erythrose 4-phosphate + H2O + NAD+ <-> 4-Phospho-D-erythronate + 2 H+ + NADH | cytosol | 1.2.1.72 | k141_52_96 | -
Erythronate 4-phosphate (4per) dehydrogenase | 4-Phospho-D-erythronate + NAD+ <-> H+ + NADH + 2-Oxo-3-hydroxy-4-phosphobutanoate | cytosol | 1.1.1.290 | k141_81_64 or k141_96_127 | -
GDP diphosphokinase | ATP + GDP -> AMP + H+ + Guanosine 3',5'-bis(diphosphate) | cytosol | 2.7.6.5 | k141_38_115 or k141_50_105 | -
Guanosine-3',5'-bis(diphosphate) 3'-diphosphatase | H2O + Guanosine 3',5'-bis(diphosphate) -> GDP + Diphosphate | cytosol | 3.1.7.2 | k141_50_105 or k141_52_21 | -
Glutathione oxidoreductase | Oxidized glutathione + H+ + NADPH <-> 2 Reduced glutathione + NADP+ | cytosol | 1.8.1.7 | k141_28_9 or k141_85_19 | -
GTP cyclohydrolase I | GTP + H2O -> 2-Amino-4-hydroxy-6-(erythro-1,2,3-trihydroxypropyl)dihydropteridine triphosphate + Formate + H+ | cytosol | 3.5.4.16 | k141_99_15 | -
Dihydroneopterin triphosphate pyrophosphatase | 2-Amino-4-hydroxy-6-(erythro-1,2,3-trihydroxypropyl)dihydropteridine triphosphate + H2O -> Dihydroneopterin monophosphate + H+ + Diphosphate | cytosol | 3.6.1.67 | k141_46_114 or k141_4_16 or k141_80_10 | -
Dihydroneopterin monophosphate dephosphorylase | Dihydroneopterin monophosphate + H2O -> Dihydroneopterin + Phosphate | cytosol | 3.6.1.- | k141_4_16 or k141_56_73 or k141_80_10 | -
Dihydroneopterin aldolase reversible | Dihydroneopterin <-> 6-hydroxymethyl dihydropterin + Glycolaldehyde | cytosol | 4.1.2.25 | k141_81_128 or k141_89_12 | -
6-hydroxymethyl-dihydropterin pyrophosphokinase | 6-hydroxymethyl dihydropterin + ATP -> 6-hydroxymethyl-dihydropterin pyrophosphate + AMP + H+ | cytosol | 2.7.6.3 | k141_3_77 | -
GTP cyclohydrolase II (25drapp) | GTP + 3 H2O -> 2,5-Diamino-6-(ribosylamino)-4-(3H)-pyrimidinone 5'-phosphate + Formate + 2 H+ + Diphosphate | cytosol | 3.5.4.25 | k141_28_25 | -
Diaminohydroxyphosphoribosylaminopryrimidine deaminase (25drapp) | 2,5-Diamino-6-(ribosylamino)-4-(3H)-pyrimidinone 5'-phosphate + H2O + H+ -> 5-Amino-6-(5'-phosphoribosylamino)uracil + Ammonium | cytosol | 3.5.4.26 | k141_56_96 | -
5-amino-6-(5-phosphoribosylamino)uracil reductase | 5-Amino-6-(5'-phosphoribosylamino)uracil + H+ + NADPH -> 5-Amino-6-(5'-phosphoribitylamino)uracil + NADP+ | cytosol | 1.1.1.193 | k141_56_96 | -
Pyrimidine phosphatase | 5-Amino-6-(5'-phosphoribitylamino)uracil + H2O -> 4-(1-D-Ribitylamino)-5-aminouracil + Phosphate | cytosol | 3.1.3.-, 3.1.3.104 | k141_23_32 or (k141_23_68 and k141_71_27) | -
GTP diphosphokinase | ATP + GTP -> AMP + Guanosine 3'-diphosphate 5'-triphosphate + H+ | cytosol | 2.7.6.5 | k141_38_115 or k141_50_105 | -
Guanosine 3'-diphosphate 5'-triphosphate 3'-diphosphatase | Guanosine 3'-diphosphate 5'-triphosphate + H2O -> GTP + Diphosphate | cytosol | 3.1.7.2 | k141_50_105 or k141_52_21 | -
Hydroxyethylthiazole kinase | 4-Methyl-5-(2-hydroxyethyl)-thiazole + ATP -> 4-Methyl-5-(2-phosphoethyl)-thiazole + ADP + H+ | cytosol | 2.7.1.50 | k141_37_16 or k141_98_20 | -
Hydroxymethylpyrimidine kinase (ATP) | 4-Amino-5-hydroxymethyl-2-methylpyrimidine + ATP -> 4-Amino-2-methyl-5-phosphomethylpyrimidine + ADP + H+ | cytosol | 2.7.1.49 | k141_63_47 | -
Isochorismate synthase | Chorismate <-> Isochorismate | cytosol | 5.4.4.2 | k141_62_7 or k141_62_8 | -
Isochorismatase | H2O + Isochorismate -> 2,3-Dihydro-2,3-dihydroxybenzoate + Pyruvate | cytosol | 3.3.2.1 | - | -
3-methyl-2-oxobutanoate hydroxymethyltransferase | 3-Methyl-2-oxobutanoate + H2O + 5,10-Methylenetetrahydrofolate -> 2-Dehydropantoate + 5,6,7,8-Tetrahydrofolate | cytosol | 2.1.2.11 | k141_38_118 | -
2-dehydropantoate 2-reductase | 2-Dehydropantoate + H+ + NADPH -> NADP+ + (R)-Pantoate | cytosol | 1.1.1.169 | k141_89_61 | -
NAD diphosphatase | H2O + NAD+ -> AMP + 2 H+ + NMN | cytosol | 3.6.1.22, 3.6.1.9 | k141_3_122 or k141_41_4 or k141_81_39 | -
Nicotinamide-nucleotide adenylyltransferase | ATP + H+ + NMN -> NAD+ + Diphosphate | cytosol | 2.7.7.1, 2.7.7.18 | k141_89_108 | -
Nicotinamide-nucleotide amidase | H2O + NMN -> Ammonium + Nicotinate D-ribonucleotide | cytosol | 3.5.1.42 | k141_14_51 | -
NAD kinase | ATP + NAD+ -> ADP + H+ + NADP+ | cytosol | 2.7.1.23 | k141_99_1 | -
NAD nucleosidase | H2O + NAD+ -> ADPribose + H+ + Nicotinamide | cytosol | 3.2.2.5, 3.2.2.6, 3.5.1.- | - | -
Nicotinamidase | H2O + Nicotinamide -> Nicotinate + Ammonium | cytosol | 3.5.1.19 | k141_99_6 | -
NAD synthase (nh3) | ATP + Deamino-NAD+ + Ammonium -> AMP + H+ + NAD+ + Diphosphate | cytosol | 6.3.1.5, 6.3.5.1 | k141_33_76 | -
Tyrosine lyase | S-Adenosyl-L-methionine + NADPH + L-Tyrosine -> P-Cresol + 5'-Deoxyadenosine + Dehydroglycine + H+ + L-Methionine + NADP+ | cytosol | 4.1.99.19 | k141_37_17 | -
Uroporphyrinogen-III synthase | Hydroxymethylbilane -> H2O + Uroporphyrinogen III | cytosol | 4.2.1.75 | - | -
Uroporphyrinogen methyltransferase | 2 S-Adenosyl-L-methionine + Uroporphyrinogen III -> 2 S-Adenosyl-L-homocysteine + Dihydrosirohydrochlorin + H+ | cytosol | 2.1.1.107 | k141_28_58 | -
Sirohydrochlorin dehydrogenase (NAD) | Dihydrosirohydrochlorin + NAD+ -> H+ + NADH + Sirohydrochlorin | cytosol | 1.3.1.76 | k141_28_58 | -
Sirohydrochlorin ferrochelatase | Fe2+ + Sirohydrochlorin -> 3 H+ + Siroheme | cytosol | 4.99.1.4 | k141_28_58 | -
Uroporphyrinogen decarboxylase (uroporphyrinogen III) | 4 H+ + Uroporphyrinogen III -> 4 CO2 + Coproporphyrinogen III | cytosol | 4.1.1.37 | k141_93_5 | -
Coproporphyrinogen oxidase (O2 required) | Coproporphyrinogen III + 2 H+ + O2 -> 2 CO2 + 2 H2O + Protoporphyrinogen IX | cytosol | 1.3.3.3 | k141_99_49 | -
Protoporphyrinogen oxidase (aerobic) | 1.5 O2 + Protoporphyrinogen IX -> 3 H2O + Protoporphyrin | cytosol | 1.3.3.4 | k141_56_97 | -
Ferrochelatase | Fe2+ + Protoporphyrin -> 2 H+ + Protoheme | cytosol | 4.99.1.1 | - | -
Oxygen Independent coproporphyrinogen-III oxidase | 2 S-Adenosyl-L-methionine + Coproporphyrinogen III -> 2 CO2 + 2 5'-Deoxyadenosine + 2 L-Methionine + Protoporphyrinogen IX | cytosol | 1.3.98.3, 1.3.99.22 | k141_99_49 | -

Genes: k141_28_41, k141_63_66, k141_6_18, k141_6_60, k141_6_17, k141_12_7, k141_40_6, k141_23_54, k141_37_18, k141_40_5, k141_41_33, k141_56_96, k141_0_69, k141_52_67, k141_3_24, k141_98_21, k141_37_55, k141_99_49, k141_28_25, k141_40_2, k141_65_28, k141_89_165, k141_89_84, k141_89_85, k141_68_70, k141_89_104, k141_62_9, k141_62_6, k141_81_128, k141_89_12, k141_56_50, k141_3_114, k141_89_74, k141_52_28, k141_89_70, k141_4_16, k141_56_73, k141_80_10, k141_46_114, k141_9_22, k141_89_61, k141_89_116, k141_50_48, k141_63_38, k141_52_96, k141_46_80, k141_12_13, k141_87_127, k141_38_115, k141_50_105, k141_52_21, k141_71_33, k141_84_13, k141_56_93, k141_28_9, k141_85_19, k141_99_15, k141_37_16, k141_98_20, k141_63_47, k141_3_77, k141_62_7, k141_62_8, k141_46_93, k141_77_77, k141_99_7, k141_38_118, k141_3_122, k141_41_4, k141_81_39, k141_99_1, k141_33_76, k141_89_108, k141_14_51, k141_99_6, k141_81_50, k141_12_51, k141_52_68, k141_81_66, k141_7_24, k141_99_2, k141_81_64, k141_96_127, k141_23_32, k141_23_68, k141_71_27, k141_59_92, k141_68_76, k141_56_97, k141_47_12, k141_3_4, k141_28_58, k141_76_42, k141_3_3, k141_37_17, k141_37_21, k141_96_39, k141_37_20, k141_37_15, k141_77_6, k141_93_5